Path2Models BMID000000142368: Porphyrin and chlorophyll metabolism
Organism: Streptococcus dysgalactiae subsp. equisimilis RE378
4 reactions and 3 genes.
The model assigns no subsystems; reactions are grouped by the KEGG pathway of their KEGG reaction, so a group may be only a fragment of its pathway. Arrows are two-way because the pipeline did not curate directions.

- bis(beta-glucosyluronate)bilirubin + 2 H2O + 3 AH2 <-> 2 D-glucopyranuronate + 3 an oxidized electron acceptor + D-Urobilinogen in the intracellular. Bilirubin beta-diglucuronide glucuronosohydrolase (EC 1.-.-.-, 3.2.1.31), encoded by GGS_1280.
- ATP + L-glutamate + tRNA(Glu) <-> diphosphate(3-) + AMP + L-glutamyl-tRNA(Glu) in the intracellular. L-glutamate:tRNA(Glu) ligase (AMP-forming) (EC 6.1.1.17, 6.1.1.24), encoded by GGS_1791.
- 2 CO(2) + 2 5'-deoxyadenosine + protoporphyrinogen(2-) + 2 L-methionine zwitterion <-> 2 S-adenosyl-L-methionine + coproporphyrinogen III(4-) in the intracellular. coproporphyrinogen-III:S-adenosyl-L-methionine oxidoreductase(decarboxylating) (EC 1.3.99.22), encoded by GGS_1120.
- 2 H(+) + dioxygen + coproporphyrinogen III(4-) <-> 2 CO(2) + 2 H2O + protoporphyrinogen(2-) in the intracellular. Coproporphyrinogen:oxygen oxidoreductase(decarboxylating) (EC 1.3.3.3), encoded by GGS_1120.